ethanol degradation I in an organism or community that the file does not name
Subsystem of SRR22360832_bin.28 (ParkinsonLab/Chicken_microbiome), a genome-scale metabolic model of an organism or community that the file does not name. It holds 19 reactions and 3 genes.

- NAD + Ethanol ⇌ H+ + NADH + Acetaldehyde in the cytosol. Ethanol:NAD+ oxidoreductase (EC 1.1.1.1), encoded by k141_157282_17524_15425. KEGG R00754; MetaNetX MNXR95725.
- NAD + CoA + Acetaldehyde ⇌ H+ + Acetyl-CoA + NADH in the cytosol. acetaldehyde:NAD+ oxidoreductase (CoA-acetylating) (EC 1.2.1.10), encoded by k141_157282_17524_15425. KEGG R00228; MetaNetX MNXR95210.
- NAD + Glycerol ⇌ H+ + NADH + D-Glyceraldehyde in the cytosol. Glycerol:NAD+ oxidoreductase (EC 1.1.1.1), encoded by k141_153302_8563_7511 or k141_157282_17524_15425. KEGG R01036; MetaNetX MNXR95709.
- NAD + CoA + Butanal ⇌ H+ + NADH + Butyryl-CoA in the cytosol. butanal:NAD+ oxidoreductase (CoA-acylating) (EC 1.2.1.57), encoded by k141_157282_17584_15434. KEGG R01172; MetaNetX MNXR96320.
- NAD + Retinol ⇌ H+ + NADH + Retinal in the cytosol. Retinol:NAD+ oxidoreductase (EC 1.1.1.1), encoded by k141_157282_17524_15425. KEGG R02124; MetaNetX MNXR103439.
- H+ + NADH + Propanal ⇌ NAD + Optal in the cytosol. Propane-1,3-diol:NAD+ 1-oxidoreductase (EC 1.1.1.1), encoded by k141_157282_17524_15425. KEGG R02377; MetaNetX MNXR95727.
- NAD + 2-phenylethanol ⇌ H+ + NADH + alpha-Tolualdehyde in the cytosol. Phenylethylalcohol:NAD+ oxidoreductase (EC 1.1.1.1), encoded by k141_157282_17524_15425. KEGG R02611; MetaNetX MNXR95722.
- NAD + Tyrosol ⇌ H+ + NADH + 4-Hydroxyphenylacetaldehyde in the cytosol. 4-Hydroxyphenylethanol:NAD+ oxidoreductase (EC 1.1.1.1), encoded by k141_157282_17524_15425. KEGG R04304; MetaNetX MNXR108795.
- NAD + 5beta-Cholestane-3alpha,7alpha,26-triol ⇌ H+ + NADH + 3alpha,7alpha-Dihydroxy-5beta-cholestan-26-al in the cytosol. rxn03282 (EC 1.1.1.1), encoded by k141_157282_17524_15425. KEGG R04805; MetaNetX MNXR109129.
- NAD + 3,4-Dihydroxyphenylethyleneglycol ⇌ H+ + NADH + 3,4-Dihydroxymandelaldehyde in the cytosol. 3,4-Dihydroxyphenylethyleneglycol:NAD+ oxidoreductase (EC 1.1.1.1), encoded by k141_157282_17524_15425. KEGG R04880; MetaNetX MNXR94833.
- NAD + Isoamyl alcohol ⇌ H+ + NADH + 3-Methylbutanal in the cytosol. 3-Methylbutanol:NAD(P) oxidoreductase (EC 1.1.1.1), encoded by k141_157282_17524_15425. MetaNetX MNXR95720.
- NAD + 1-Naphthalenemethanol ⇌ H+ + NADH + 1-Naphthaldehyde in the cytosol. 1-hydroxymethylnaphthalene:NAD+ oxidoreductase (EC 1.1.1.1), encoded by k141_157282_17524_15425. KEGG R06917; MetaNetX MNXR110642.
- NAD + (2-Naphthyl)methanol ⇌ H+ + NADH + 2-Naphthaldehyde in the cytosol. (2-naphthyl)methanol:NAD+ oxidoreductase (EC 1.1.1.1), encoded by k141_157282_17524_15425. KEGG R06927; MetaNetX MNXR110652.
- H+ + NADH + Chloral hydrate → H2O + NAD + Trichloroethanol in the cytosol. Trichloroethanol:NAD+ oxidoreductase (EC 1.1.1.1), encoded by k141_157282_17524_15425. KEGG R07105; MetaNetX MNXR110813.
- H+ + NADH + Aldophosphamide ⇌ NAD + Alcophosphamide in the cytosol. alcophosphamide:NAD+ oxidoreductase (EC 1.1.1.1), encoded by k141_157282_17524_15425. KEGG R08281; MetaNetX MNXR111836.
- NAD + 2-Phenyl-1,3-propanediol monocarbamate ⇌ H+ + NADH + 3-Carbamoyl-2-phenylpropionaldehyde in the cytosol. 2-phenyl-1,3-propanediol monocarbamate:NAD+ oxidoreductase (EC 1.1.1.1), encoded by k141_157282_17524_15425. KEGG R08306; MetaNetX MNXR111858.
- NAD + 4-Hydroxy-5-phenyltetrahydro-1,3-oxazin-2-one ⇌ H+ + NADH + 5-Phenyl-1,3-oxazinane-2,4-dione in the cytosol. 4-hydroxy-5-phenyltetrahydro-1,3-oxazin-2-one:NAD+ oxidoreductase (EC 1.1.1.1), encoded by k141_157282_17524_15425. KEGG R08310; MetaNetX MNXR111862.
- NAD + trans-3-Chloro-2-propene-1-ol ⇌ H+ + NADH + 3-Chloroallyl aldehyde in the cytosol. trans-3-Chloro-2-propene-1-ol:NAD+ oxidoreductase (EC 1.1.1.1), encoded by k141_157282_17524_15425. KEGG R05233; MetaNetX MNXR109409.
- NAD + cis-3-Chloro-2-propene-1-ol ⇌ H+ + NADH + cis-3-Chloroallyl aldehyde in the cytosol. cis-3-Chloro-2-propene-1-ol:NAD+ oxidoreductase (EC 1.1.1.1), encoded by k141_157282_17524_15425. KEGG R05234; MetaNetX MNXR109410.

Genes: k141_157282_17524_15425, k141_153302_8563_7511, k141_157282_17584_15434